SRR9206106.asm1 (Gibbons-Lab/2021_microbiome_course_data): Mannan Metabolism
Organism: an organism or community that the file does not name
7 reactions and 1 gene.
The model file names no subsystems; reactions are grouped by the subsystem or pathway that their identifiers have in BiGG, VMH, KEGG or MetaCyc, so a group may be only a fragment of its pathway.

- Galactomannan(n=4 repeat units mannose, alpha-1,4 man) + 3 H2O => D-Galactose + 3 D-Mannose in the cytosol. Hydrolysis of galactomannan, encoded by k141_25_117. MetaNetX MNXR99988.
- Galactomannan(n=6 repeat units mannose, alpha-1,4 man) + 5 H2O => 2 D-Galactose + 4 D-Mannose in the cytosol. Hydrolysis of galactomannan, encoded by k141_25_117. MetaNetX MNXR99990.
- Glucomannan (n=4 repeat units, glc beta-1,4 man) + 3 H2O => D-Glucose + 3 D-Mannose in the cytosol. Hydrolysis of glucomannan, encoded by k141_25_117. MetaNetX MNXR100181.
- Glucomannan (n=6 repeat units, glc beta-1,4 man) + 5 H2O => 2 D-Glucose + 4 D-Mannose in the cytosol. Hydrolysis of glucomannan, encoded by k141_25_117. MetaNetX MNXR100183.
- H2O + Mannotetraose => D-Mannose + Mannotriose (beta-1,4) in the cytosol. Mannase, encoded by k141_25_117. MetaNetX MNXR101388.
- H2O + Mannotriose (beta-1,4) => D-Mannose + Mannobiose (beta-1,4) in the cytosol. Mannase, encoded by k141_25_117. MetaNetX MNXR101387.
- H2O + Mannobiose (beta-1,4) => 2 D-Mannose in the cytosol. Mannase, encoded by k141_25_117. MetaNetX MNXR101386.